# Biosynthesis of cofactors - Geobacillus sp. JS12 (part 2 of 2)
KEGG pathway gej01240
Organism: Geobacillus sp. JS12 (Prokaryotes > Bacteria > Bacilli > Geobacillus)
Derived from the reference map by orthology, which does not show that the pathway is active here.

Cobalamin biosynthesis, anaerobic, uroporphyrinogen III => sirohydrochlorin => cobyrinate a,c-diamide (module M00924, partly present):
Step 11: Cobalt-precorrin 7 => Cobalt-precorrin 8. Reaction R07775. No gene is listed for this step.
Step 12: Cobalt-precorrin 8 <=> Cobyrinate (R05814, EC 5.4.99.60). Catalysed by precorrin-8X/cobalt-precorrin-8 methylmutase: A0V43_06325.
Step 13: Cobyrinate => Cob(II)yrinate a,c diamide. Cobyrinate + 2 L-Glutamine + 2 ATP + 2 H2O <=> Cob(II)yrinate a,c diamide + 2 L-Glutamate + 2 ADP + 2 Orthophosphate (R05815, EC 6.3.5.11). Catalysed by cobyrinic acid a,c-diamide synthase: A0V43_06295.

Thiamine biosynthesis, prokaryotes, AIR (+ DXP/glycine) => TMP/TPP (module M00895, partly present):
Step 1: Sulfur-carrier protein => Adenylyl-[sulfur-carrier protein]. Reaction R07459. No gene is listed for this step.
Step 2: Adenylyl-[sulfur-carrier protein] => Thiocarboxy-[sulfur-carrier protein]. Reaction R07461. No gene is listed for this step.
Step 3: New starting compound: Glycine => Iminoglycine. Glycine + Oxygen <=> Iminoglycine + Hydrogen peroxide (R07463, EC 1.4.3.19). Catalysed by glycine oxidase: A0V43_00490.
Step 4: 1-Deoxy-D-xylulose 5-phosphate + Iminoglycine + Thiocarboxy-[sulfur-carrier protein] => 2-[(2R,5Z)-2-Carboxy-4-methylthiazol-5(2H)-ylidene]ethyl phosphate. 1-Deoxy-D-xylulose 5-phosphate + Iminoglycine + Thiocarboxy-[sulfur-carrier protein] <=> 2-[(2R,5Z)-2-Carboxy-4-methylthiazol-5(2H)-ylidene]ethyl phosphate + Sulfur-carrier protein + 2 H2O (R10247, EC 2.8.1.10). Catalysed by thiazole synthase: A0V43_00500.
Step 5: 2-[(2R,5Z)-2-Carboxy-4-methylthiazol-5(2H)-ylidene]ethyl phosphate <=> 2-(2-Carboxy-4-methylthiazol-5-yl)ethyl phosphate (R09977, EC 5.3.99.10). Catalysed by thiazole tautomerase (transcriptional regulator TenI): A0V43_00485.
Step 6: New starting compound: Aminoimidazole ribotide => 4-Amino-2-methyl-5-(phosphooxymethyl)pyrimidine. Aminoimidazole ribotide + S-Adenosyl-L-methionine <=> 4-Amino-2-methyl-5-(phosphooxymethyl)pyrimidine + 5'-Deoxyadenosine + L-Methionine + Formate + CO (R03472, EC 4.1.99.17). Catalysed by phosphomethylpyrimidine synthase: A0V43_17660.
Step 7: 4-Amino-2-methyl-5-(phosphooxymethyl)pyrimidine => 4-Amino-5-hydroxymethyl-2-methylpyrimidine diphosphate. ATP + 4-Amino-2-methyl-5-(phosphooxymethyl)pyrimidine <=> ADP + 4-Amino-5-hydroxymethyl-2-methylpyrimidine diphosphate (R04509, EC 2.7.4.7). Catalysed by hydroxymethylpyrimidine/phosphomethylpyrimidine kinase: A0V43_04900.
Step 8: 4-Amino-5-hydroxymethyl-2-methylpyrimidine diphosphate + 2-(2-Carboxy-4-methylthiazol-5-yl)ethyl phosphate => Thiamin monophosphate. 4-Amino-5-hydroxymethyl-2-methylpyrimidine diphosphate + 2-(2-Carboxy-4-methylthiazol-5-yl)ethyl phosphate <=> Thiamin monophosphate + Diphosphate + CO2 (R10712, EC 2.5.1.3). Catalysed by thiamine-phosphate pyrophosphorylase: thiE (A0V43_04905).
Step 9: Thiamin monophosphate => Thiamin diphosphate. Reaction R00617. No gene is listed for this step.

NAD biosynthesis, aspartate => quinolinate => NAD (module M00115, partly present):
Step 1: L-Aspartate => Iminoaspartate. L-Aspartate + Oxygen <=> Iminoaspartate + Hydrogen peroxide (R00481, EC 1.4.3.16). Catalysed by L-aspartate oxidase: A0V43_10870.
Step 2: Iminoaspartate => Quinolinate. Quinolinate + 2 H2O + Orthophosphate <=> Iminoaspartate + Glycerone phosphate (R04292, EC 2.5.1.72). Catalysed by quinolinate synthase: A0V43_10860.
Step 3: Quinolinate => Nicotinate D-ribonucleotide. Nicotinate D-ribonucleotide + Diphosphate + CO2 <=> Quinolinate + 5-Phospho-alpha-D-ribose 1-diphosphate (R03348, EC 2.4.2.19). Catalysed by nicotinate-nucleotide pyrophosphorylase (carboxylating): A0V43_10865.
Step 4: Nicotinate D-ribonucleotide => Deamino-NAD+. Reaction R03005. No gene is listed for this step.
Step 5: Deamino-NAD+ => NAD+. ATP + Deamino-NAD+ + Ammonia <=> AMP + Diphosphate + NAD+ (R00189, EC 6.3.1.5). Catalysed by NAD+ synthase: A0V43_10845.

Molybdenum cofactor biosynthesis, GTP => molybdenum cofactor (module M00880, partly present):
Step 1: GTP => (8S)-3',8-Cyclo-7,8-dihydroguanosine 5'-triphosphate. GTP + S-Adenosyl-L-methionine + Reduced acceptor <=> (8S)-3',8-Cyclo-7,8-dihydroguanosine 5'-triphosphate + 5'-Deoxyadenosine + L-Methionine + Acceptor (R09394, EC 4.1.99.22). Catalysed by GTP 3',8-cyclase: A0V43_01305.
Step 2: (8S)-3',8-Cyclo-7,8-dihydroguanosine 5'-triphosphate => Precursor Z. (8S)-3',8-Cyclo-7,8-dihydroguanosine 5'-triphosphate + H2O <=> Precursor Z + Diphosphate (R11372, EC 4.6.1.17). Catalysed by cyclic pyranopterin monophosphate synthase: A0V43_16715.
Step 3: Precursor Z => Molybdopterin. Precursor Z + 2 Thiocarboxy-[sulfur-carrier protein] <=> Molybdopterin + 2 Sulfur-carrier protein (R09395, EC 2.8.1.12). Catalysed by molybdopterin synthase catalytic subunit: A0V43_01325.
Step 4: Molybdopterin => Adenylated molybdopterin. Reaction R09726. No gene is listed for this step.
Step 5: Adenylated molybdopterin => Molybdoenzyme molybdenum cofactor. Adenylated molybdopterin + Molybdate <=> Molybdoenzyme molybdenum cofactor + AMP + H2O (R09735, EC 2.10.1.1). Catalysed by molybdopterin molybdotransferase: A0V43_01315.

Adenine ribonucleotide biosynthesis, IMP => ADP,ATP (module M00049, partly present):
Step 1: IMP => N6-(1,2-Dicarboxyethyl)-AMP. GTP + IMP + L-Aspartate <=> GDP + Orthophosphate + N6-(1,2-Dicarboxyethyl)-AMP (R01135, EC 6.3.4.4). Catalysed by adenylosuccinate synthase: A0V43_15030.
Step 2: N6-(1,2-Dicarboxyethyl)-AMP => AMP. N6-(1,2-Dicarboxyethyl)-AMP <=> Fumarate + AMP (R01083, EC 4.3.2.2). Catalysed by adenylosuccinate lyase: A0V43_17135.
Step 3: AMP => ADP. Reaction R00127 or R00333. No gene is listed for this step.
Step 4: ADP => ATP. ATP + NDP <=> ADP + Nucleoside triphosphate (R00331, EC 2.7.4.6). Catalysed by nucleoside-diphosphate kinase: A0V43_09025.

C1-unit interconversion, prokaryotes (module M00140, partly present):
Step 1: Tetrahydrofolate => 5,10-Methylenetetrahydrofolate. 5,10-Methylenetetrahydrofolate + Glycine + H2O <=> Tetrahydrofolate + L-Serine (R00945, EC 2.1.2.1). Catalysed by glycine hydroxymethyltransferase: A0V43_14520.
Step 2: 5,10-Methylenetetrahydrofolate <=> 5,10-Methenyltetrahydrofolate. 5,10-Methylenetetrahydrofolate + NADP+ <=> 5,10-Methenyltetrahydrofolate + NADPH (R01220, EC 1.5.1.5). Catalysed by methylenetetrahydrofolate dehydrogenase (NADP+) / methenyltetrahydrofolate cyclohydrolase: A0V43_09855.
Step 3: 5,10-Methenyltetrahydrofolate <=> 10-Formyltetrahydrofolate. 5,10-Methenyltetrahydrofolate + H2O <=> 10-Formyltetrahydrofolate + H+ (R01655, EC 3.5.4.9). Catalysed by methylenetetrahydrofolate dehydrogenase (NADP+) / methenyltetrahydrofolate cyclohydrolase: A0V43_09855.
Step 4: 10-Formyltetrahydrofolate => Tetrahydrofolate. Reaction R00943. No gene is listed for this step.

Coenzyme A biosynthesis, pantothenate => CoA (module M00120, partly present):
Step 1: Pantothenate => D-4'-Phosphopantothenate. ATP + Pantothenate <=> ADP + D-4'-Phosphopantothenate (R03018, EC 2.7.1.33). Catalysed by type III pantothenate kinase: A0V43_15535.
Step 2: D-4'-Phosphopantothenate => (R)-4'-Phosphopantothenoyl-L-cysteine. Reaction R04230 or R04231. No gene is listed for this step.
Step 3: (R)-4'-Phosphopantothenoyl-L-cysteine => Pantetheine 4'-phosphate. Reaction R03269. No gene is listed for this step.
Step 4: Pantetheine 4'-phosphate => Dephospho-CoA. ATP + Pantetheine 4'-phosphate <=> Diphosphate + Dephospho-CoA (R03035, EC 2.7.7.3). Catalysed by pantetheine-phosphate adenylyltransferase: coaD (A0V43_02660).
Step 5: Dephospho-CoA => CoA. ATP + Dephospho-CoA <=> ADP + CoA (R00130, EC 2.7.1.24). Catalysed by dephospho-CoA kinase: A0V43_11570.

Further reactions:
- Precorrin 2 => Precorrin 3A. S-Adenosyl-L-methionine + Precorrin 2 <=> S-Adenosyl-L-homocysteine + Precorrin 3A + H+ (R03948, EC 2.1.1.130). Catalysed by precorrin-2/cobalt-factor-2 C20-methyltransferase: A0V43_06310.
- Precorrin 6X => Precorrin 6Y. Precorrin 6Y + NADP+ <=> Precorrin 6X + NADPH + H+ (R05150, EC 1.3.1.54). Catalysed by precorrin-6A/cobalt-precorrin-6A reductase: A0V43_06330.
- Precorrin 8X <=> Hydrogenobyrinate (R05177, EC 5.4.99.61). Catalysed by precorrin-8X/cobalt-precorrin-8 methylmutase: A0V43_06325.
- Hydrogenobyrinate => Hydrogenobyrinate a,c diamide. Hydrogenobyrinate + 2 L-Glutamine + 2 ATP + 2 H2O <=> Hydrogenobyrinate a,c diamide + 2 Orthophosphate + 2 L-Glutamate + 2 ADP (R05224, EC 6.3.5.9). Catalysed by cobyrinic acid a,c-diamide synthase: A0V43_06295.
- 3-Ketoglutaryl-[acp] methyl ester => 3-Hydroxyglutaryl-[acp] methyl ester. 3-Ketoglutaryl-[acp] methyl ester + NADPH + H+ <=> 3-Hydroxyglutaryl-[acp] methyl ester + NADP+ (R10116, EC 1.1.1.100). Catalysed by 3-oxoacyl-[acyl-carrier protein] reductase: A0V43_02305, fabG (A0V43_03585), A0V43_05595, fabG (A0V43_11705), A0V43_11800.
- 3-Hydroxyglutaryl-[acp] methyl ester => Enoylglutaryl-[acp] methyl ester. 3-Hydroxyglutaryl-[acp] methyl ester <=> Enoylglutaryl-[acp] methyl ester + H2O (R10117, EC 4.2.1.59). Catalysed by 3-hydroxyacyl-[acyl-carrier-protein] dehydratase: A0V43_14340.
- 3-Ketopimeloyl-[acp] methyl ester => 3-Hydroxypimeloyl-[acp] methyl ester. 3-Ketopimeloyl-[acp] methyl ester + NADPH + H+ <=> 3-Hydroxypimeloyl-[acp] methyl ester + NADP+ (R10120, EC 1.1.1.100). Catalysed by 3-oxoacyl-[acyl-carrier protein] reductase: A0V43_02305, fabG, A0V43_05595, A0V43_11800.
- 3-Hydroxypimeloyl-[acp] methyl ester => Enoylpimeloyl-[acp] methyl ester. 3-Hydroxypimeloyl-[acp] methyl ester <=> Enoylpimeloyl-[acp] methyl ester + H2O (R10121, EC 4.2.1.59). Catalysed by 3-hydroxyacyl-[acyl-carrier-protein] dehydratase: A0V43_14340.
- 2-Methoxy-6-all-trans-polyprenyl-1,4-benzoquinol => 5-Methoxy-2-methyl-3-(all-trans-polyprenyl)benzene-1,4-diol. S-Adenosyl-L-methionine + 2-Methoxy-6-all-trans-polyprenyl-1,4-benzoquinol <=> S-Adenosyl-L-homocysteine + 5-Methoxy-2-methyl-3-(all-trans-polyprenyl)benzene-1,4-diol (R09737, EC 2.1.1.201). Catalysed by demethylmenaquinone methyltransferase / 2-methoxy-6-polyprenyl-1,4-benzoquinol methylase: A0V43_09035.
- L-Formylkynurenine => L-Kynurenine. L-Formylkynurenine + H2O <=> Formate + L-Kynurenine (R01959, EC 3.5.1.9). Catalysed by arylformamidase: A0V43_09610.
- D-Fructose 6-phosphate => D-Mannose 6-phosphate. D-Mannose 6-phosphate <=> D-Fructose 6-phosphate (R00772, EC 5.3.1.8). Catalysed by mannose-6-phosphate isomerase: A0V43_14980.
- D-Mannose 1-phosphate => GDP-mannose. GTP + D-Mannose 1-phosphate <=> Diphosphate + GDP-mannose (R00885, EC 2.7.7.13). Catalysed by mannose-1-phosphate guanylyltransferase: A0V43_17610.
- Sirohydrochlorin => Siroheme. Siroheme + 2 H+ <=> Fe2+ + Sirohydrochlorin (R02864, EC 4.99.1.4). Catalysed by sirohydrochlorin ferrochelatase: A0V43_17840.
- D-Glucose 1-phosphate => UDP-glucose. UTP + D-Glucose 1-phosphate <=> Diphosphate + UDP-glucose (R00289, EC 2.7.7.9). Catalysed by UTP--glucose-1-phosphate uridylyltransferase: A0V43_14085.
- UDP-glucose => UDP-glucuronate. UDP-glucose + H2O + 2 NAD+ <=> UDP-glucuronate + 2 NADH + 2 H+ (R00286, EC 1.1.1.22). Catalysed by UDPglucose 6-dehydrogenase: A0V43_01620, A0V43_13995.
- 2-Oxo-3-hydroxy-4-phosphobutanoate <=> O-Phospho-4-hydroxy-L-threonine. O-Phospho-4-hydroxy-L-threonine + 2-Oxoglutarate <=> 2-Oxo-3-hydroxy-4-phosphobutanoate + L-Glutamate (R05085, EC 2.6.1.52). Catalysed by phosphoserine aminotransferase: A0V43_00615.
- Thiamin monophosphate => Thiamine. Thiamin monophosphate + H2O <=> Thiamine + Orthophosphate (R02135, EC 3.1.3.1). Catalysed by alkaline phosphatase: A0V43_11435.
- Thiamine => Thiamin diphosphate. ATP + Thiamine <=> AMP + Thiamin diphosphate (R00619, EC 2.7.6.2). Catalysed by thiamine pyrophosphokinase: A0V43_03035.
- L-Glutamine => Carbamoyl phosphate. 2 ATP + L-Glutamine + HCO3- + H2O <=> 2 ADP + Orthophosphate + L-Glutamate + Carbamoyl phosphate (R00575, EC 6.3.5.5). Catalysed by carbamoyl-phosphate synthase large subunit: A0V43_01395, A0V43_02920; carbamoyl-phosphate synthase small subunit: A0V43_01390, A0V43_02915.
- Carbamoyl phosphate => N-Carbamoyl-L-aspartate. Carbamoyl phosphate + L-Aspartate <=> Orthophosphate + N-Carbamoyl-L-aspartate (R01397, EC 2.1.3.2). Catalysed by aspartate carbamoyltransferase catalytic subunit: A0V43_02905.
- N-Carbamoyl-L-aspartate => (S)-Dihydroorotate. (S)-Dihydroorotate + H2O <=> N-Carbamoyl-L-aspartate (R01993, EC 3.5.2.3). Catalysed by dihydroorotase: A0V43_02910.
- (S)-Dihydroorotate => Orotate. (S)-Dihydroorotate + NAD+ <=> Orotate + H+ + NADH (R01869, EC 1.3.1.14). Catalysed by dihydroorotate dehydrogenase electron transfer subunit: A0V43_02925.
- Orotate + 5-Phospho-alpha-D-ribose 1-diphosphate => Orotidine 5'-phosphate. Orotidine 5'-phosphate + Diphosphate <=> Orotate + 5-Phospho-alpha-D-ribose 1-diphosphate (R01870, EC 2.4.2.10). Catalysed by orotate phosphoribosyltransferase: A0V43_02940.
- Orotidine 5'-phosphate => UMP. Orotidine 5'-phosphate <=> UMP + CO2 (R00965, EC 4.1.1.23). Catalysed by orotidine-5'-phosphate decarboxylase: A0V43_02935.
- (2R)-O-Phospho-3-sulfolactate => (2R)-3-Sulfolactate. (2R)-O-Phospho-3-sulfolactate + H2O <=> (2R)-3-Sulfolactate + Orthophosphate (R05789, EC 3.1.3.71). Catalysed by 2-phosphosulfolactate phosphatase: A0V43_02340.
- 3-Aminopropanal => beta-Alanine. 3-Aminopropanal + NAD+ + H2O <=> beta-Alanine + NADH + H+ (R00904, EC 1.2.1.3). Catalysed by aldehyde dehydrogenase (NAD+): A0V43_04700, A0V43_07835.
- 8-Amino-7-(carboxyamino)nonanoate => Dethiobiotin. 8-Amino-7-(carboxyamino)nonanoate + ATP <=> Dethiobiotin + ADP + Orthophosphate (R12934, EC 6.3.3.3). Catalysed by dethiobiotin synthetase: A0V43_12960.
- [Lipoyl-carrier protein E2]-N6-octanoyl-L-lysine => Enzyme N6-(dihydrolipoyl)lysine. [Lipoyl-carrier protein E2]-N6-octanoyl-L-lysine + [Fe-S] cluster scaffold protein carrying a [4Fe-4S]2+ cluster + 2 S-Adenosyl-L-methionine + 2 Reduced [2Fe-2S] ferredoxin + 8 H+ <=> Enzyme N6-(dihydrolipoyl)lysine + [Fe-S] cluster scaffold protein + 2 Hydrogen sulfide + 4 Fe2+ + 2 L-Methionine + 2 5'-Deoxyadenosine + 2 Oxidized [2Fe-2S] ferredoxin (R12423, EC 2.8.1.8). Catalysed by lipoyl synthase: A0V43_12770.
- Fe-coproporphyrin III => Heme. Fe-coproporphyrin III + 2 S-Adenosyl-L-methionine <=> Heme + 2 CO2 + 2 5'-Deoxyadenosine + 2 L-Methionine (R12002, EC 1.3.98.6). Catalysed by AdoMet-dependent heme synthase: A0V43_01260.
- D-Ribose 5-phosphate + D-Glyceraldehyde 3-phosphate + L-Glutamine => Pyridoxal phosphate. D-Ribose 5-phosphate + D-Glyceraldehyde 3-phosphate + L-Glutamine <=> Pyridoxal phosphate + L-Glutamate + 3 H2O + Orthophosphate (R10089, EC 4.3.3.6). Catalysed by pyridoxal 5'-phosphate synthase pdxS subunit: A0V43_15230; pyridoxal 5'-phosphate synthase pdxT subunit: A0V43_15235.
- 4-Amino-4-deoxychorismate => 4-Aminobenzoate. 4-Amino-4-deoxychorismate <=> 4-Aminobenzoate + Pyruvate (R05553, EC 4.1.3.38). Catalysed by 4-amino-4-deoxychorismate lyase: A0V43_15560.
- Heme => Heme O. Heme + H2O + trans,trans-Farnesyl diphosphate <=> Heme O + Diphosphate (R07411, EC 2.5.1.141). Catalysed by heme o synthase: A0V43_02575.
- GTP => 7,8-Dihydroneopterin 3'-triphosphate. GTP + H2O <=> 7,8-Dihydroneopterin 3'-triphosphate + Formate (R00424, EC 3.5.4.16). Catalysed by GTP cyclohydrolase IA: A0V43_09050.
- 7,8-Dihydroneopterin 3'-triphosphate => 6-Pyruvoyltetrahydropterin. 7,8-Dihydroneopterin 3'-triphosphate <=> 6-Pyruvoyltetrahydropterin + Triphosphate (R04286, EC 4.2.3.12). Catalysed by 6-pyruvoyltetrahydropterin/6-carboxytetrahydropterin synthase: A0V43_02190.
- 4-Methyl-5-(2-phosphooxyethyl)thiazole + 4-Amino-5-hydroxymethyl-2-methylpyrimidine diphosphate => Thiamin monophosphate. 4-Amino-5-hydroxymethyl-2-methylpyrimidine diphosphate + 4-Methyl-5-(2-phosphooxyethyl)thiazole <=> Diphosphate + Thiamin monophosphate (R03223, EC 2.5.1.3). Catalysed by thiamine-phosphate pyrophosphorylase: thiE.
- NAD+ => NADP+. ATP + NAD+ <=> ADP + NADP+ (R00104, EC 2.7.1.23). Catalysed by NAD+ kinase: ppnK (A0V43_01570), ppnK (A0V43_11870).
- Dihydrofolate <=> Folate. Dihydrofolate + NAD+ <=> Folate + NADH + H+ (R02235, EC 1.5.1.3). Catalysed by dihydrofolate reductase: A0V43_06225.
- Folate => Tetrahydrofolate. Tetrahydrofolate + 2 NAD+ <=> Folate + 2 NADH + 2 H+ (R00937, EC 1.5.1.3). Catalysed by dihydrofolate reductase: A0V43_06225.
- Tetrahydrofolate <=> THF-L-glutamate. ATP + Tetrahydrofolate + L-Glutamate <=> ADP + Orthophosphate + THF-L-glutamate (R00942, EC 6.3.2.17). Catalysed by dihydrofolate synthase / folylpolyglutamate synthase: A0V43_11050.
- Folate => Tetrahydrofolate. Tetrahydrofolate + 2 NADP+ <=> Folate + 2 NADPH + 2 H+ (R00940, EC 1.5.1.3). Catalysed by dihydrofolate reductase: A0V43_06225.
- Dihydrofolate <=> Folate. Dihydrofolate + NADP+ <=> Folate + NADPH + H+ (R02236, EC 1.5.1.3). Catalysed by dihydrofolate reductase: A0V43_06225.
- UDP-glucuronate <=> UDP-D-galacturonate (R01385, EC 5.1.3.6). Catalysed by UDP-glucuronate 4-epimerase: A0V43_11280.
- Thiamine => 5-(2-Hydroxyethyl)-4-methylthiazole + 4-Amino-5-hydroxymethyl-2-methylpyrimidine. Thiamine + H2O <=> 4-Amino-5-hydroxymethyl-2-methylpyrimidine + 5-(2-Hydroxyethyl)-4-methylthiazole + H+ (R02133, EC 3.5.99.2). Catalysed by thiaminase (transcriptional activator TenA): A0V43_00465.
- 4-Amino-5-hydroxymethyl-2-methylpyrimidine => 4-Amino-2-methyl-5-(phosphooxymethyl)pyrimidine. ATP + 4-Amino-5-hydroxymethyl-2-methylpyrimidine <=> ADP + 4-Amino-2-methyl-5-(phosphooxymethyl)pyrimidine (R03471, EC 2.7.1.49). Catalysed by hydroxymethylpyrimidine/phosphomethylpyrimidine kinase: A0V43_04900.
- 5-(2-Hydroxyethyl)-4-methylthiazole => 4-Methyl-5-(2-phosphooxyethyl)thiazole. ATP + 5-(2-Hydroxyethyl)-4-methylthiazole <=> ADP + 4-Methyl-5-(2-phosphooxyethyl)thiazole (R04448, EC 2.7.1.50). Catalysed by hydroxyethylthiazole kinase: A0V43_04895.
- Enzyme N6-(dihydrolipoyl)lysine <=> Enzyme N6-(lipoyl)lysine. Enzyme N6-(dihydrolipoyl)lysine + NAD+ <=> Enzyme N6-(lipoyl)lysine + NADH + H+ (R07618, EC 1.8.1.4). Catalysed by dihydrolipoyl dehydrogenase: A0V43_02480, A0V43_09775.
- Pyridoxal <=> Pyridoxal phosphate. ATP + Pyridoxal <=> ADP + Pyridoxal phosphate (R00174, EC 2.7.1.35). Catalysed by pyridoxine kinase: A0V43_14910.
- L-Methionine => S-Adenosyl-L-methionine. Orthophosphate + Diphosphate + S-Adenosyl-L-methionine <=> ATP + L-Methionine + H2O (R00177, EC 2.5.1.6). Catalysed by S-adenosylmethionine synthetase: A0V43_12145.
- Cob(I)alamin => Cobamide coenzyme. ATP + Cob(I)alamin <=> Triphosphate + Cobamide coenzyme (R01492, EC 2.5.1.17). Catalysed by cob(I)alamin adenosyltransferase: A0V43_09250; cob(I)alamin adenosyltransferase: A0V43_06275.
- Pyridoxine <=> Pyridoxine phosphate. ATP + Pyridoxine <=> ADP + Pyridoxine phosphate (R01909, EC 2.7.1.35). Catalysed by pyridoxine kinase: A0V43_14910.
- L-Cysteine => [Enzyme]-S-sulfanylcysteine. [Enzyme]-cysteine + L-Cysteine <=> [Enzyme]-S-sulfanylcysteine + L-Alanine (R07460, EC 2.8.1.7). Catalysed by cysteine desulfurase: A0V43_10685, A0V43_10875, A0V43_11890.
- 7,8-Dihydrobiopterin => Tetrahydrobiopterin. Tetrahydrobiopterin + NADP+ <=> 7,8-Dihydrobiopterin + NADPH + H+ (R11765, EC 1.5.1.3). Catalysed by dihydrofolate reductase: A0V43_06225.
- THF-polyglutamate <=> THF-polyglutamate. ATP + THF-polyglutamate(n) + L-Glutamate <=> ADP + Orthophosphate + THF-polyglutamate(n+1) (R04241, EC 6.3.2.17). Catalysed by dihydrofolate synthase / folylpolyglutamate synthase: A0V43_11050.

Modules complete in this genome:
- Riboflavin biosynthesis, plants and bacteria, GTP => riboflavin/FMN/FAD (M00125)
- Tetrahydrofolate biosynthesis, GTP => THF (M00126)
- Pyrimidine ribonucleotide biosynthesis, UMP => UDP/UTP,CDP/CTP (M00052)
- Pantothenate biosynthesis, valine/L-aspartate => pantothenate (M00119)
- Biotin biosynthesis, pimeloyl-ACP/CoA => biotin (M00123)
- Lipoic acid biosynthesis, animals and bacteria, octanoyl-ACP => dihydrolipoyl-H => dihydrolipoyl-E2 (M00883)
- Pyridoxal phosphate biosynthesis, R5P + glyceraldehyde-3P + glutamine => pyridoxal-P (M00916)
